Organism: Bos taurus
Category: Metabolite Pathway / Metabolic
Propagated by homology from SMP0032400

## Description
A triglyceride (TG, triacylglycerol, TAG, or triacylglyceride) is an ester derived from glycerol and three fatty acids. Triglycerides are the main constituents of body fat in humans and other animals, as well as vegetable fat. They are also present in the blood to enable the bidirectional transference of adipose fat and blood glucose from the liver, and are a major component of human skin oils. (Wikipedia) De novo biosynthesis of triglycerides is also known as the phosphatidic acid pathway, and it is mainly associated with the liver and adipose tissue. All membrane-localized enzymes are coloured dark green in the image. First, dihydroxyacetone phosphate (or glycerone phosphate) from glycolysis is used by the cytosolic enzyme glycerol-3-phosphate dehydrogenase [NAD(+)] to synthesize sn-glycerol 3-phosphate. Second, the mitochondrial outer membrane enzyme glycerol-3-phosphate acyltransferase esterifies an acyl-group to the sn-1 position of sn-glycerol 3-phosphate to form 1-acyl-sn-glycerol 3-phosphate (lysophosphatidic acid or LPA). The next three steps are localized to the endoplasmic reticulum membrane. The enzyme 1-acyl-sn-glycerol-3-phosphate acyltransferase converts LPA into phosphatidic acid (1,2-diacyl-sn-glycerol 3-phosphate) by esterifying an acyl-group to the sn-2 position of the glycerol backbone. Next, magnesium-dependent phosphatidate phosphatase catalyzes the conversion of phosphatidic acid into diacylglycerol. Last, the enzyme diacylglycerol O-acyltransferase synthesizes triacylglycerol from diacylglycerol and a fatty acyl-CoA.

## Reactions among these elements
1. Dihydroxyacetone phosphate + NADH => Glycerol 3-phosphate + NAD; catalysed by Glycerol-3-phosphate dehydrogenase [NAD(+)], cytoplasmic (GPD1)
2. Decanoyl-CoA + Glycerol 3-phosphate => Coenzyme A + LysoPA(10:0/0:0); catalysed by Glycerol-3-phosphate acyltransferase (GNPAT), glycerol-3-phosphate acyltransferase
3. LysoPA(10:0/0:0) + Isotetracosanoyl-CoA => Coenzyme A + PA(10:0/i-24:0); catalysed by 1-Acyl-sn-glycerol-3-phosphate acyltransferase (AGPAT1)
4. PA(10:0/i-24:0) + Water => DG(10:0/i-24:0/0:0) + Phosphate; catalysed by Phosphatidate phosphatase
5. DG(10:0/i-24:0/0:0) + Isotetradecanoyl-CoA => TG(10:0/i-24:0/i-14:0) + Coenzyme A; catalysed by Diacylglycerol O-acyltransferase

## Proteins
Glycerol-3-phosphate dehydrogenase [NAD(+)], cytoplasmic (GPD1, Q5EA88)

## Metabolites
Coenzyme A; Decanoyl-CoA; DG(10:0/i-24:0/0:0); Dihydroxyacetone phosphate; Glycerol 3-phosphate; Hydrogen Ion; Isotetracosanoyl-CoA; Isotetradecanoyl-CoA; LysoPA(10:0/0:0); NAD; NADH; PA(10:0/i-24:0); Phosphate; TG(10:0/i-24:0/i-14:0); Water

## References
PMID 16305752, PMID 16276094, PMID 11860120, PMID 19393038, PMID 11827942, PMID 12077321

Pathway: De Novo Triacylglycerol Biosynthesis TG(10:0/i-24:0/i-14:0) (SMP0159080, PW160749)